Riboflavin metabolism in Anaplasma centrale str. Israel
Subsystem of KBase model GCF_000024505.1, a genome-scale metabolic model of Anaplasma centrale str. Israel. It holds 9 reactions and 6 genes.
The model file names no subsystems; reactions are grouped by the subsystem or pathway that their identifiers have in BiGG, VMH, KEGG or MetaCyc, so a group may be only a fragment of its pathway.

1. D-ribulose 5-phosphate formate-lyase (L-3,4-dihydroxybutan-2-one 4-phosphate-forming) (rxn05040_c0), EC 4.1.99.12
   D-Ribulose5-phosphate → Formate + H+ + 3-4-dihydroxy-2-butanone4-phosphate  (cytosol)
   Genes: ACIS_RS00930 and ACIS_RS00375

2. 5-amino-6-(D-ribitylamino)uracil butanedionetransferase (rxn03080_c0), EC 2.5.1.78
   4--1-D-Ribitylamino-5-aminouracil + 3-4-dihydroxy-2-butanone4-phosphate ⇌ 2 H2O + Phosphate + H+ + 6-7-Dimethyl-8--1-D-ribityllumazine  (cytosol)
   Genes: ACIS_RS03515

3. 6,7-Dimethyl-8-(1-D-ribityl)lumazine:6,7-dimethyl-8-(1-D-ribityl)lumazine 2,3-butanediyltransferase (rxn00048_c0), EC 2.5.1.9
   H+ + 2 6-7-Dimethyl-8--1-D-ribityllumazine → Riboflavin + 4--1-D-Ribitylamino-5-aminouracil  (cytosol)
   Genes: ACIS_RS04800

4. ATP:riboflavin 5'-phosphotransferase (rxn00392_c0), EC 2.7.1.26
   ATP + Riboflavin ⇌ ADP + FMN + H+  (cytosol)
   Genes: ACIS_RS01220

5. ATP:FMN adenylyltransferase (rxn00122_c0), EC 2.7.7.2
   ATP + FMN → PPi + FAD  (cytosol)
   Genes: ACIS_RS01220

6. GTP 7,8-8,9-dihydrolase (diphosphate-forming) (rxn00300_c0), EC 3.5.4.25
   3 H2O + GTP → PPi + Formate + 3 H+ + 2,5-Diamino-6-(5'-phosphoribosylamino)-4-pyrimidineone  (cytosol)
   Genes: ACIS_RS00375

7. 2,5-Diamino-6-hydroxy-4-(5-phosphoribosylamino)-pyrimidine 2-aminohydrolase (rxn02475_c0), EC 3.5.4.26
   H2O + H+ + 2,5-Diamino-6-(5'-phosphoribosylamino)-4-pyrimidineone → NH3 + 5-Amino-6--5-phosphoribosylaminouracil  (cytosol)
   Genes: ACIS_RS00065

8. 5-amino-6-(5-phosphoribitylamino)uracil:NADP+ 1'-oxidoreductase (rxn02474_c0), EC 1.1.1.193
   NADP + 5-Amino-6--5-phosphoribitylaminouracil ⇌ NADPH + H+ + 5-Amino-6--5-phosphoribosylaminouracil  (cytosol)
   Genes: ACIS_RS00065

9. pyrimidine phosphatase (rxn05039_c0), EC 3.1.3.-, 3.1.3.104
   H2O + 5-Amino-6--5-phosphoribitylaminouracil → Phosphate + 4--1-D-Ribitylamino-5-aminouracil  (cytosol)